A KEGG organism pathway
Organism: Diaphorobacter sp. MNS-0 (Prokaryotes > Bacteria > Betaproteobacteria > Diaphorobacter)
Projected from a reference pathway through KEGG orthologs, so not all of it need apply to this organism.
Only part of this genome's gene assignments is listed here.

Genes:
- sbcB (K2L43_10370): exodeoxyribonuclease I [K01141; EC 3.1.11.1]
- ligA (K2L43_09235): DNA ligase (NAD+) [K01972; EC 6.5.1.2]
- dnaE (K2L43_10410): DNA polymerase III subunit alpha [K02337; EC 2.7.7.7]
- dnaN (K2L43_00010): DNA polymerase III subunit beta [K02338; EC 2.7.7.7]
- holA (K2L43_17325): DNA polymerase III subunit delta [K02340; EC 2.7.7.7]
- dnaX (K2L43_08430): DNA polymerase III subunit gamma/tau [K02343; EC 2.7.7.7]
- mutS (K2L43_05910): DNA mismatch repair protein MutS [K03555]
- mutL (K2L43_05035): DNA mismatch repair protein MutL [K03572]
- xseA (K2L43_08675): exodeoxyribonuclease VII large subunit [K03601; EC 3.1.11.6]
- xseB (K2L43_05325): exodeoxyribonuclease VII small subunit [K03602; EC 3.1.11.6]
- recJ (K2L43_14740): single-stranded-DNA-specific exonuclease [K07462; EC 3.1.-.-]

This pathway is Mismatch repair - Diaphorobacter sp. MNS-0.
KEGG pathway dim03430
Class: Genetic Information Processing > Replication and repair
